One subsystem of AGORA 1.03 Phascolarctobacterium succinatutens YIT 12067, a genome-scale metabolic model of Phascolarctobacterium succinatutens YIT 12067: 3 reactions and 2 genes.

reaction | equation | compartment | EC | gene rule | PMID
Guanine Phosphoribosyltransferase | Guanine + 5-Phospho-alpha-D-ribose 1-diphosphate -> GMP + Diphosphate | cytosol | 2.4.2.22, 2.4.2.7, 2.4.2.8 | 626939.3.peg.1527 | -
Hypoxanthine Phosphoribosyltransferase (Hypoxanthine) | Hypoxanthine + 5-Phospho-alpha-D-ribose 1-diphosphate -> IMP + Diphosphate | cytosol | 2.4.2.8 | 626939.3.peg.1527 | -
uracil phosphoribosyltransferase | 5-Phospho-alpha-D-ribose 1-diphosphate + uracil -> Diphosphate + UMP | cytosol | 2.4.2.9 | 626939.3.peg.1394 | -

Genes: 626939.3.peg.1527, 626939.3.peg.1394

Subsystem: Nucleotide salvage pathway